# O-Antigen nucleotide sugar biosynthesis - Sporosarcina sp. Te-1
KEGG pathway spoo00541
Organism: Sporosarcina sp. Te-1 (Prokaryotes > Bacteria > Bacilli > Sporosarcina)
Projected from a reference pathway through KEGG orthologs, so not all of it need apply to this organism.
Class: Metabolism > Glycan biosynthesis and metabolism

UDP-ManNAcA biosynthesis, UDP-GlcNAc => UDP-ManNAcA (module M01014, complete in this genome)
1) UDP-N-acetyl-alpha-D-glucosamine <=> UDP-N-acetyl-D-mannosamine (R00420, EC 5.1.3.14). Catalysed by UDP-N-acetylglucosamine 2-epimerase (non-hydrolysing): wecB (J3U78_18710).
2) UDP-N-acetyl-D-mannosamine => UDP-N-acetyl-D-mannosaminouronate. UDP-N-acetyl-D-mannosamine + 2 NAD+ + H2O <=> UDP-N-acetyl-D-mannosaminouronate + 2 NADH + 2 H+ (R03317, EC 1.1.1.336). Catalysed by UDP-N-acetyl-D-mannosaminuronic acid dehydrogenase: J3U78_18940.

Further reactions
- D-glycero-beta-D-manno-Heptose 1,7-bisphosphate => D-glycero-beta-D-manno-Heptose 1-phosphate. D-glycero-beta-D-manno-Heptose 1,7-bisphosphate + H2O <=> D-glycero-beta-D-manno-Heptose 1-phosphate + Orthophosphate (R05647, EC 3.1.3.82). Catalysed by D-glycero-D-manno-heptose 1,7-bisphosphate phosphatase: J3U78_03285, J3U78_17180.
- D-glycero-alpha-D-manno-Heptose 1,7-bisphosphate => D-glycero-alpha-D-manno-Heptose 1-phosphate. D-glycero-alpha-D-manno-Heptose 1,7-bisphosphate + H2O <=> D-glycero-alpha-D-manno-Heptose 1-phosphate + Orthophosphate (R09771, EC 3.1.3.83). Catalysed by D-glycero-D-manno-heptose 1,7-bisphosphate phosphatase: J3U78_03285, J3U78_17180.
- N-Acetyl-alpha-D-glucosamine 1-phosphate => UDP-N-acetyl-alpha-D-glucosamine. UTP + N-Acetyl-alpha-D-glucosamine 1-phosphate <=> Diphosphate + UDP-N-acetyl-alpha-D-glucosamine (R00416, EC 2.7.7.23). Catalysed by bifunctional UDP-N-acetylglucosamine pyrophosphorylase / glucosamine-1-phosphate N-acetyltransferase: glmU (J3U78_15675).

Modules complete in this genome
- UDP-ManNAcA biosynthesis, UDP-GlcNAc => UDP-ManNAcA (M01014)
